Pathway: Biosynthesis of secondary metabolites - Brevundimonas sp. SGAir0440 (part 1 of 3)
KEGG pathway brev01110
Organism: Brevundimonas sp. SGAir0440 (Prokaryotes > Bacteria > Alphaproteobacteria > Brevundimonas)
Derived from the reference map by orthology, which does not show that the pathway is active here.
Class: Pathway map

[Valine/isoleucine biosynthesis, pyruvate => valine / 2-oxobutanoate => isoleucine (module M00019, complete in this genome)]
(1) Pyruvate <=> (S)-2-Acetolactate. (S)-2-Acetolactate + CO2 <=> 2 Pyruvate (R00226, EC 2.2.1.6). Catalysed by acetolactate synthase I/II/III large subunit: E7T10_05785; acetolactate synthase II small subunit: E7T10_05790.
(2) (S)-2-Acetolactate <=> 3-Hydroxy-3-methyl-2-oxobutanoic acid (R05071, EC 1.1.1.86). Catalysed by ketol-acid reductoisomerase: ilvC (E7T10_05780), ilvC (E7T10_09985).
(3) 3-Hydroxy-3-methyl-2-oxobutanoic acid <=> (R)-2,3-Dihydroxy-3-methylbutanoate. (R)-2,3-Dihydroxy-3-methylbutanoate + NADP+ <=> 3-Hydroxy-3-methyl-2-oxobutanoic acid + NADPH + H+ (R04440, EC 1.1.1.86). Catalysed by ketol-acid reductoisomerase: ilvC.
Alternative to steps 2-3: (S)-2-Acetolactate => (R)-2,3-Dihydroxy-3-methylbutanoate. (R)-2,3-Dihydroxy-3-methylbutanoate + NADP+ <=> (S)-2-Acetolactate + NADPH + H+ (R04439, EC 1.1.1.86). Catalysed by ketol-acid reductoisomerase: ilvC.
(4) (R)-2,3-Dihydroxy-3-methylbutanoate <=> 3-Methyl-2-oxobutanoic acid. (R)-2,3-Dihydroxy-3-methylbutanoate <=> 3-Methyl-2-oxobutanoic acid + H2O (R04441, EC 4.2.1.9). Catalysed by dihydroxy-acid dehydratase: E7T10_05775.
(5) 3-Methyl-2-oxobutanoic acid <=> L-Valine. L-Valine + 2-Oxoglutarate <=> 3-Methyl-2-oxobutanoic acid + L-Glutamate (R01214, EC 2.6.1.42). Catalysed by branched-chain amino acid aminotransferase: E7T10_05985.
(6) New starting compound: 2-Oxobutanoate <=> (S)-2-Aceto-2-hydroxybutanoate. Pyruvate + 2-Oxobutanoate <=> (S)-2-Aceto-2-hydroxybutanoate + CO2 (R08648, EC 2.2.1.6). Catalysed by acetolactate synthase I/II/III large subunit: E7T10_05785; acetolactate synthase II small subunit: E7T10_05790.
(7) (S)-2-Aceto-2-hydroxybutanoate <=> (R)-3-Hydroxy-3-methyl-2-oxopentanoate (R05069, EC 1.1.1.86). Catalysed by ketol-acid reductoisomerase: ilvC.
(8) (R)-3-Hydroxy-3-methyl-2-oxopentanoate <=> (R)-2,3-Dihydroxy-3-methylpentanoate. (R)-2,3-Dihydroxy-3-methylpentanoate + NADP+ <=> (R)-3-Hydroxy-3-methyl-2-oxopentanoate + NADPH + H+ (R05068, EC 1.1.1.86). Catalysed by ketol-acid reductoisomerase: ilvC.
(9) (R)-2,3-Dihydroxy-3-methylpentanoate <=> (S)-3-Methyl-2-oxopentanoic acid. (R)-2,3-Dihydroxy-3-methylpentanoate <=> (S)-3-Methyl-2-oxopentanoic acid + H2O (R05070, EC 4.2.1.9). Catalysed by dihydroxy-acid dehydratase: E7T10_05775.
(10) (S)-3-Methyl-2-oxopentanoic acid <=> L-Isoleucine. L-Isoleucine + 2-Oxoglutarate <=> (S)-3-Methyl-2-oxopentanoic acid + L-Glutamate (R02199, EC 2.6.1.42). Catalysed by branched-chain amino acid aminotransferase: E7T10_05985.

[Histidine biosynthesis, PRPP => histidine (module M00026, complete in this genome)]
(1) 5-Phospho-alpha-D-ribose 1-diphosphate <=> 1-(5-Phospho-D-ribosyl)-ATP. 1-(5-Phospho-D-ribosyl)-ATP + Diphosphate <=> ATP + 5-Phospho-alpha-D-ribose 1-diphosphate (R01071, EC 2.4.2.17). Catalysed by ATP phosphoribosyltransferase: E7T10_05070.
(2) 1-(5-Phospho-D-ribosyl)-ATP <=> Phosphoribosyl-AMP. 1-(5-Phospho-D-ribosyl)-ATP + H2O <=> Phosphoribosyl-AMP + Diphosphate (R04035, EC 3.6.1.31). Catalysed by phosphoribosyl-AMP cyclohydrolase / phosphoribosyl-ATP pyrophosphohydrolase: E7T10_05040.
(3) Phosphoribosyl-AMP <=> 5-(5-Phospho-D-ribosylaminoformimino)-1-(5-phosphoribosyl)-imidazole-4-carboxamide. Phosphoribosyl-AMP + H2O <=> 5-(5-Phospho-D-ribosylaminoformimino)-1-(5-phosphoribosyl)-imidazole-4-carboxamide (R04037, EC 3.5.4.19). Catalysed by phosphoribosyl-AMP cyclohydrolase / phosphoribosyl-ATP pyrophosphohydrolase: E7T10_05040.
(4) 5-(5-Phospho-D-ribosylaminoformimino)-1-(5-phosphoribosyl)-imidazole-4-carboxamide <=> N-(5'-Phospho-D-1'-ribulosylformimino)-5-amino-1-(5''-phospho-D-ribosyl)-4-imidazolecarboxamide (R04640, EC 5.3.1.16). Catalysed by phosphoribosylformimino-5-aminoimidazole carboxamide ribotide isomerase: hisA (E7T10_05050).
(5) N-(5'-Phospho-D-1'-ribulosylformimino)-5-amino-1-(5''-phospho-D-ribosyl)-4-imidazolecarboxamide <=> D-erythro-1-(Imidazol-4-yl)glycerol 3-phosphate. N-(5'-Phospho-D-1'-ribulosylformimino)-5-amino-1-(5''-phospho-D-ribosyl)-4-imidazolecarboxamide + L-Glutamine <=> D-erythro-1-(Imidazol-4-yl)glycerol 3-phosphate + 1-(5'-Phosphoribosyl)-5-amino-4-imidazolecarboxamide + L-Glutamate (R04558, EC 4.3.2.10). Catalysed by imidazole glycerol-phosphate synthase subunit HisF: hisF (E7T10_05045); imidazole glycerol-phosphate synthase subunit HisH: hisH (E7T10_05055).
(6) D-erythro-1-(Imidazol-4-yl)glycerol 3-phosphate <=> 3-(Imidazol-4-yl)-2-oxopropyl phosphate. D-erythro-1-(Imidazol-4-yl)glycerol 3-phosphate <=> 3-(Imidazol-4-yl)-2-oxopropyl phosphate + H2O (R03457, EC 4.2.1.19). Catalysed by imidazoleglycerol-phosphate dehydratase / histidinol-phosphatase: hisB (E7T10_05060).
(7) 3-(Imidazol-4-yl)-2-oxopropyl phosphate <=> L-Histidinol phosphate. L-Histidinol phosphate + 2-Oxoglutarate <=> 3-(Imidazol-4-yl)-2-oxopropyl phosphate + L-Glutamate (R03243, EC 2.6.1.9). Catalysed by histidinol-phosphate aminotransferase: E7T10_03845.
(8) L-Histidinol phosphate <=> L-Histidinol. L-Histidinol phosphate + H2O <=> L-Histidinol + Orthophosphate (R03013, EC 3.1.3.15). Catalysed by imidazoleglycerol-phosphate dehydratase / histidinol-phosphatase: hisB.
(9) L-Histidinol <=> L-Histidinal. L-Histidinol + NAD+ <=> L-Histidinal + NADH + H+ (R03012, EC 1.1.1.23). Catalysed by histidinol dehydrogenase: hisD (E7T10_05065).
(10) L-Histidinal <=> L-Histidine. L-Histidinal + H2O + NAD+ <=> L-Histidine + NADH + H+ (R01163, EC 1.1.1.23). Catalysed by histidinol dehydrogenase: hisD.

[C5 isoprenoid biosynthesis, non-mevalonate pathway (module M00096, complete in this genome)]
(1) D-Glyceraldehyde 3-phosphate + Pyruvate <=> 1-Deoxy-D-xylulose 5-phosphate. Pyruvate + D-Glyceraldehyde 3-phosphate <=> 1-Deoxy-D-xylulose 5-phosphate + CO2 (R05636, EC 2.2.1.7). Catalysed by 1-deoxy-D-xylulose-5-phosphate synthase: E7T10_06110.
(2) 1-Deoxy-D-xylulose 5-phosphate <=> 2-C-Methyl-D-erythritol 4-phosphate. 2-C-Methyl-D-erythritol 4-phosphate + NADP+ <=> 1-Deoxy-D-xylulose 5-phosphate + NADPH + H+ (R05688, EC 1.1.1.267). Catalysed by 1-deoxy-D-xylulose-5-phosphate reductoisomerase: E7T10_09275.
(3) 2-C-Methyl-D-erythritol 4-phosphate <=> 4-(Cytidine 5'-diphospho)-2-C-methyl-D-erythritol. 2-C-Methyl-D-erythritol 4-phosphate + CTP <=> 4-(Cytidine 5'-diphospho)-2-C-methyl-D-erythritol + Diphosphate (R05633, EC 2.7.7.60). Catalysed by 2-C-methyl-D-erythritol 4-phosphate cytidylyltransferase / 2-C-methyl-D-erythritol 2,4-cyclodiphosphate synthase: E7T10_10260.
(4) 4-(Cytidine 5'-diphospho)-2-C-methyl-D-erythritol <=> 2-Phospho-4-(cytidine 5'-diphospho)-2-C-methyl-D-erythritol. 4-(Cytidine 5'-diphospho)-2-C-methyl-D-erythritol + ATP <=> 2-Phospho-4-(cytidine 5'-diphospho)-2-C-methyl-D-erythritol + ADP (R05634, EC 2.7.1.148). Catalysed by 4-diphosphocytidyl-2-C-methyl-D-erythritol kinase: E7T10_13725.
(5) 2-Phospho-4-(cytidine 5'-diphospho)-2-C-methyl-D-erythritol <=> 2-C-Methyl-D-erythritol 2,4-cyclodiphosphate. 2-Phospho-4-(cytidine 5'-diphospho)-2-C-methyl-D-erythritol <=> 2-C-Methyl-D-erythritol 2,4-cyclodiphosphate + CMP (R05637, EC 4.6.1.12). Catalysed by 2-C-methyl-D-erythritol 4-phosphate cytidylyltransferase / 2-C-methyl-D-erythritol 2,4-cyclodiphosphate synthase: E7T10_10260.
(6) 2-C-Methyl-D-erythritol 2,4-cyclodiphosphate <=> 1-Hydroxy-2-methyl-2-butenyl 4-diphosphate. 2-C-Methyl-D-erythritol 2,4-cyclodiphosphate + 2 Reduced ferredoxin <=> 1-Hydroxy-2-methyl-2-butenyl 4-diphosphate + H2O + 2 Oxidized ferredoxin (R08689, EC 1.17.7.1). Catalysed by (E)-4-hydroxy-3-methylbut-2-enyl-diphosphate synthase: ispG (E7T10_00860). Alternatively: 1-Hydroxy-2-methyl-2-butenyl 4-diphosphate + H2O + Oxidized flavodoxin <=> 2-C-Methyl-D-erythritol 2,4-cyclodiphosphate + Reduced flavodoxin (R10859, EC 1.17.7.3). Catalysed by (E)-4-hydroxy-3-methylbut-2-enyl-diphosphate synthase: ispG.
(7) 1-Hydroxy-2-methyl-2-butenyl 4-diphosphate <=> Isopentenyl diphosphate. 1-Hydroxy-2-methyl-2-butenyl 4-diphosphate + 2 Reduced ferredoxin + 2 H+ <=> Isopentenyl diphosphate + 2 Oxidized ferredoxin + H2O (R05884, EC 1.17.7.4). Catalysed by 4-hydroxy-3-methylbut-2-en-1-yl diphosphate reductase: ispH (E7T10_06405).
(8) Isopentenyl diphosphate <=> Dimethylallyl diphosphate (R01123, EC 5.3.3.2). Catalysed by isopentenyl-diphosphate Delta-isomerase: E7T10_10670.

[Shikimate pathway, phosphoenolpyruvate + erythrose-4P => chorismate (module M00022, complete in this genome)]
(1) Phosphoenolpyruvate + D-Erythrose 4-phosphate <=> 2-Dehydro-3-deoxy-D-arabino-heptonate 7-phosphate. Phosphoenolpyruvate + D-Erythrose 4-phosphate + H2O <=> 2-Dehydro-3-deoxy-D-arabino-heptonate 7-phosphate + Orthophosphate (R01826, EC 2.5.1.54). Catalysed by 3-deoxy-7-phosphoheptulonate synthase: E7T10_08680.
(2) 2-Dehydro-3-deoxy-D-arabino-heptonate 7-phosphate <=> 3-Dehydroquinate. 2-Dehydro-3-deoxy-D-arabino-heptonate 7-phosphate <=> 3-Dehydroquinate + Orthophosphate (R03083, EC 4.2.3.4). Catalysed by 3-dehydroquinate synthase: E7T10_11115.
(3) 3-Dehydroquinate <=> 3-Dehydroshikimate. 3-Dehydroquinate <=> 3-Dehydroshikimate + H2O (R03084, EC 4.2.1.10). Catalysed by 3-dehydroquinate dehydratase II: aroQ (E7T10_08075).
(4) 3-Dehydroshikimate <=> Shikimate. Shikimate + NADP+ <=> 3-Dehydroshikimate + NADPH + H+ (R02413, EC 1.1.1.25). Catalysed by shikimate dehydrogenase: E7T10_01670.
(5) Shikimate <=> Shikimate 3-phosphate. ATP + Shikimate <=> ADP + Shikimate 3-phosphate (R02412, EC 2.7.1.71). Catalysed by shikimate kinase: E7T10_11120.
(6) Shikimate 3-phosphate <=> 5-O-(1-Carboxyvinyl)-3-phosphoshikimate. Phosphoenolpyruvate + Shikimate 3-phosphate <=> Orthophosphate + 5-O-(1-Carboxyvinyl)-3-phosphoshikimate (R03460, EC 2.5.1.19). Catalysed by 3-phosphoshikimate 1-carboxyvinyltransferase: aroA (E7T10_04835).
(7) 5-O-(1-Carboxyvinyl)-3-phosphoshikimate <=> Chorismate. 5-O-(1-Carboxyvinyl)-3-phosphoshikimate <=> Chorismate + Orthophosphate (R01714, EC 4.2.3.5). Catalysed by chorismate synthase: aroC (E7T10_06995).

[Tryptophan biosynthesis, chorismate => tryptophan (module M00023, complete in this genome)]
(1) Chorismate <=> Anthranilate. Chorismate + Ammonia <=> Anthranilate + Pyruvate + H2O (R00985, EC 4.1.3.27). Catalysed by anthranilate synthase component I: trpE (E7T10_09365); anthranilate synthase component II: E7T10_09355. Alternatively: Chorismate + L-Glutamine <=> Anthranilate + Pyruvate + L-Glutamate (R00986, EC 4.1.3.27). Catalysed by anthranilate synthase component I: trpE; anthranilate synthase component II: E7T10_09355.
(2) Anthranilate <=> N-(5-Phospho-D-ribosyl)anthranilate. N-(5-Phospho-D-ribosyl)anthranilate + Diphosphate <=> Anthranilate + 5-Phospho-alpha-D-ribose 1-diphosphate (R01073, EC 2.4.2.18). Catalysed by anthranilate phosphoribosyltransferase: trpD (E7T10_09350).
(3) N-(5-Phospho-D-ribosyl)anthranilate <=> 1-(2-Carboxyphenylamino)-1-deoxy-D-ribulose 5-phosphate (R03509, EC 5.3.1.24). Catalysed by phosphoribosylanthranilate isomerase: E7T10_03965.
(4) 1-(2-Carboxyphenylamino)-1-deoxy-D-ribulose 5-phosphate <=> Indoleglycerol phosphate. 1-(2-Carboxyphenylamino)-1-deoxy-D-ribulose 5-phosphate <=> Indoleglycerol phosphate + CO2 + H2O (R03508, EC 4.1.1.48). Catalysed by indole-3-glycerol phosphate synthase: trpC (E7T10_09345).
(5) Indoleglycerol phosphate <=> L-Tryptophan. L-Serine + Indoleglycerol phosphate <=> L-Tryptophan + D-Glyceraldehyde 3-phosphate + H2O (R02722, EC 4.2.1.20). Catalysed by tryptophan synthase alpha chain: E7T10_03985; tryptophan synthase beta chain: trpB (E7T10_03970).

[Glyoxylate cycle (module M00012, complete in this genome)]
(1) Acetyl-CoA + Oxaloacetate <=> Citrate. Citrate + CoA <=> Acetyl-CoA + H2O + Oxaloacetate (R00351, EC 2.3.3.1). Catalysed by citrate synthase: gltA (E7T10_09325).
(2) Citrate <=> cis-Aconitate. Citrate <=> cis-Aconitate + H2O (R01325, EC 4.2.1.3). Catalysed by aconitate hydratase: acnA (E7T10_02565).
(3) cis-Aconitate <=> Isocitrate. Isocitrate <=> cis-Aconitate + H2O (R01900, EC 4.2.1.3). Catalysed by aconitate hydratase: acnA.
(4) Isocitrate <=> Glyoxylate. Isocitrate <=> Succinate + Glyoxylate (R00479, EC 4.1.3.1). Catalysed by isocitrate/methylisocitrate lyase: aceA (E7T10_12680).
(5) Acetyl-CoA + Glyoxylate <=> (S)-Malate. (S)-Malate + CoA <=> Acetyl-CoA + H2O + Glyoxylate (R00472, EC 2.3.3.9). Catalysed by malate synthase: E7T10_00085.
(6) (S)-Malate <=> Oxaloacetate. (S)-Malate + NAD+ <=> Oxaloacetate + NADH + H+ (R00342, EC 1.1.1.37). Catalysed by malate dehydrogenase: mdh (E7T10_02645).

[Threonine biosynthesis, aspartate => homoserine => threonine (module M00018, complete in this genome)]
(1) L-Aspartate <=> 4-Phospho-L-aspartate. ATP + L-Aspartate <=> ADP + 4-Phospho-L-aspartate (R00480, EC 2.7.2.4). Catalysed by aspartate kinase: E7T10_00845.
(2) 4-Phospho-L-aspartate <=> L-Aspartate 4-semialdehyde. L-Aspartate 4-semialdehyde + Orthophosphate + NADP+ <=> 4-Phospho-L-aspartate + NADPH + H+ (R02291, EC 1.2.1.11). Catalysed by aspartate-semialdehyde dehydrogenase: E7T10_02630, E7T10_02955.
(3) L-Aspartate 4-semialdehyde <=> L-Homoserine. L-Homoserine + NAD+ <=> L-Aspartate 4-semialdehyde + NADH + H+ (R01773, EC 1.1.1.3). Catalysed by homoserine dehydrogenase: E7T10_14630. Alternatively: L-Homoserine + NADP+ <=> L-Aspartate 4-semialdehyde + NADPH + H+ (R01775, EC 1.1.1.3). Catalysed by homoserine dehydrogenase: E7T10_14630.
(4) L-Homoserine <=> O-Phospho-L-homoserine. ATP + L-Homoserine <=> ADP + O-Phospho-L-homoserine (R01771, EC 2.7.1.39). Catalysed by homoserine kinase type II: thrB (E7T10_14625).
(5) O-Phospho-L-homoserine <=> L-Threonine. O-Phospho-L-homoserine + H2O <=> L-Threonine + Orthophosphate (R01466, EC 4.2.3.1). Catalysed by threonine synthase: E7T10_14615.

[Lycopene biosynthesis, geranylgeranyl-PP => lycopene (module M00097, complete in this genome)]
(1) Geranylgeranyl diphosphate <=> Prephytoene diphosphate. 2 Geranylgeranyl diphosphate <=> Diphosphate + Prephytoene diphosphate (R02065, EC 2.5.1.32). Catalysed by 15-cis-phytoene synthase: E7T10_10690, E7T10_12375.
(2) Prephytoene diphosphate <=> 15-cis-Phytoene. Prephytoene diphosphate <=> Diphosphate + 15-cis-Phytoene (R04218, EC 2.5.1.32). Catalysed by 15-cis-phytoene synthase: E7T10_10690, E7T10_12375.
(3) 15-cis-Phytoene <=> 15,9'-dicis-Phytofluene. Reaction R09653. No gene is listed for this step.
(4) 15,9'-dicis-Phytofluene <=> 9,15,9'-tricis-zeta-Carotene. Reaction R09654. No gene is listed for this step.
(5) 9,15,9'-tricis-zeta-Carotene <=> 9,9'-dicis-zeta-Carotene. Reaction R09655. No gene is listed for this step.
(6) 9,9'-dicis-zeta-Carotene <=> 7,9,9'-tricis-Neurosporene. Reaction R09656. No gene is listed for this step.
(7) 7,9,9'-tricis-Neurosporene <=> 7,9,7',9'-tetracis-Lycopene. Reaction R09658. No gene is listed for this step.
(8) 7,9,7',9'-tetracis-Lycopene <=> Lycopene. Reaction R07512. No gene is listed for this step.
(9) From the product of step 2: 15-cis-Phytoene <=> all-trans-Phytofluene. 15-cis-Phytoene + Acceptor <=> all-trans-Phytofluene + Reduced acceptor (R09692, EC 1.3.99.28, 1.3.99.29, 1.3.99.31). Catalysed by phytoene desaturase: E7T10_10695.
(10) all-trans-Phytofluene <=> all-trans-zeta-Carotene. all-trans-Phytofluene + Acceptor <=> all-trans-zeta-Carotene + Reduced acceptor (R04787, EC 1.3.99.28, 1.3.99.29, 1.3.99.31). Catalysed by phytoene desaturase: E7T10_10695.
(11) all-trans-zeta-Carotene <=> all-trans-Neurosporene. all-trans-zeta-Carotene + Reduced acceptor + Oxygen <=> all-trans-Neurosporene + 2 H2O + Acceptor (R04798, EC 1.3.99.26, 1.3.99.28, 1.3.99.31). Catalysed by phytoene desaturase: E7T10_10695.
(12) all-trans-Neurosporene <=> Lycopene. all-trans-Neurosporene + Reduced acceptor + Oxygen <=> Lycopene + Acceptor + 2 H2O (R04800, EC 1.3.99.26, 1.3.99.31). Catalysed by phytoene desaturase: E7T10_10695.

[Leucine biosynthesis, 2-oxoisovalerate => 2-oxoisocaproate (module M00432, complete in this genome)]
(1) 3-Methyl-2-oxobutanoic acid + Acetyl-CoA <=> alpha-Isopropylmalate. alpha-Isopropylmalate + CoA <=> Acetyl-CoA + 3-Methyl-2-oxobutanoic acid + H2O (R01213, EC 2.3.3.13). Catalysed by 2-isopropylmalate synthase: E7T10_05795.
(2) alpha-Isopropylmalate <=> (2R,3S)-3-Isopropylmalate. alpha-Isopropylmalate <=> 2-Isopropylmaleate + H2O (R03968, EC 4.2.1.33). Catalysed by 3-isopropylmalate/(R)-2-methylmalate dehydratase large subunit: leuC (E7T10_05800); 3-isopropylmalate/(R)-2-methylmalate dehydratase small subunit: leuD (E7T10_05805). Then: (2R,3S)-3-Isopropylmalate <=> 2-Isopropylmaleate + H2O (R04001, EC 4.2.1.33). Catalysed by 3-isopropylmalate/(R)-2-methylmalate dehydratase large subunit: leuC; 3-isopropylmalate/(R)-2-methylmalate dehydratase small subunit: leuD.
(3) (2R,3S)-3-Isopropylmalate => 4-Methyl-2-oxopentanoate. (2R,3S)-3-Isopropylmalate + NAD+ <=> (2S)-2-Isopropyl-3-oxosuccinate + NADH + H+ (R04426, EC 1.1.1.85). Catalysed by 3-isopropylmalate dehydrogenase: leuB (E7T10_05810). Then: 4-Methyl-2-oxopentanoate + CO2 <=> (2S)-2-Isopropyl-3-oxosuccinate (R01652). Non-enzymatic.

[dTDP-L-Rha biosynthesis, Glc-1P => dTDP-L-Rha (module M00793, complete in this genome)]
(1) D-Glucose 1-phosphate <=> dTDP-glucose. dTTP + D-Glucose 1-phosphate <=> Diphosphate + dTDP-glucose (R02328, EC 2.7.7.24). Catalysed by glucose-1-phosphate thymidylyltransferase: rfbA (E7T10_02330).
(2) dTDP-glucose <=> dTDP-4-oxo-6-deoxy-D-glucose. dTDP-glucose <=> dTDP-4-oxo-6-deoxy-D-glucose + H2O (R06513, EC 4.2.1.46). Catalysed by dTDP-glucose 4,6-dehydratase: rfbB (E7T10_02340).
(3) dTDP-4-oxo-6-deoxy-D-glucose <=> dTDP-4-dehydro-beta-L-rhamnose (R06514, EC 5.1.3.13). Catalysed by dTDP-4-dehydrorhamnose 3,5-epimerase: rfbC (E7T10_02345).
(4) dTDP-4-dehydro-beta-L-rhamnose <=> dTDP-L-rhamnose. dTDP-L-rhamnose + NADP+ <=> dTDP-4-dehydro-beta-L-rhamnose + NADPH + H+ (R02777, EC 1.1.1.133). Catalysed by dTDP-4-dehydrorhamnose reductase: rfbD (E7T10_02335).

[Astaxanthin biosynthesis, beta-carotene => astaxanthin (module M01044, complete in this genome)]
(1) beta-Carotene <=> Echinenone. beta-Carotene + 2 Reduced acceptor + 2 Oxygen <=> Echinenone + 2 Acceptor + 3 H2O (R05345, EC 1.14.99.63). Catalysed by beta-carotene/zeaxanthin 4-ketolase: E7T10_10705.
(2) Echinenone <=> Canthaxanthin. Echinenone + 2 Reduced acceptor + 2 Oxygen <=> Canthaxanthin + 2 Acceptor + 3 H2O (R07563, EC 1.14.99.63). Catalysed by beta-carotene/zeaxanthin 4-ketolase: E7T10_10705.
(3) Canthaxanthin <=> Phoenicoxanthin. Canthaxanthin + 2 Reduced ferredoxin + H+ + Oxygen <=> Phoenicoxanthin + 2 Oxidized ferredoxin + H2O (R07568, EC 1.14.15.24). Catalysed by beta-carotene 3-hydroxylase: E7T10_10665.
(4) Phoenicoxanthin <=> Astaxanthin. Phoenicoxanthin + 2 Reduced ferredoxin + H+ + Oxygen <=> Astaxanthin + 2 Oxidized ferredoxin + H2O (R07572, EC 1.14.15.24). Catalysed by beta-carotene 3-hydroxylase: E7T10_10665.

[Zeaxanthin biosynthesis, lycopene => beta-carotene => zeaxanthin (module M01045, complete in this genome)]
(1) Lycopene <=> gamma-Carotene (R05341, EC 5.5.1.19). Catalysed by lycopene beta-cyclase: crtY (E7T10_10700).
(2) gamma-Carotene <=> beta-Carotene (R03824, EC 5.5.1.19). Catalysed by lycopene beta-cyclase: crtY.
(3) beta-Carotene <=> beta-Cryptoxanthin. beta-Carotene + 2 Reduced ferredoxin + H+ + Oxygen <=> beta-Cryptoxanthin + 2 Oxidized ferredoxin + H2O (R07558, EC 1.14.15.24). Catalysed by beta-carotene 3-hydroxylase: E7T10_10665.
(4) beta-Cryptoxanthin <=> Zeaxanthin. beta-Cryptoxanthin + 2 Reduced ferredoxin + H+ + Oxygen <=> Zeaxanthin + 2 Oxidized ferredoxin + H2O (R07559, EC 1.14.15.24). Catalysed by beta-carotene 3-hydroxylase: E7T10_10665.

[C10-C20 isoprenoid biosynthesis, bacteria (module M00364, complete in this genome)]
(1) Dimethylallyl diphosphate + Isopentenyl diphosphate <=> Geranyl diphosphate. Dimethylallyl diphosphate + Isopentenyl diphosphate <=> Diphosphate + Geranyl diphosphate (R01658, EC 2.5.1.1). Catalysed by farnesyl diphosphate synthase: E7T10_06105; geranylgeranyl diphosphate synthase, type II: E7T10_10675.
(2) Geranyl diphosphate + Isopentenyl diphosphate <=> trans,trans-Farnesyl diphosphate. Geranyl diphosphate + Isopentenyl diphosphate <=> Diphosphate + trans,trans-Farnesyl diphosphate (R02003, EC 2.5.1.10). Catalysed by farnesyl diphosphate synthase: E7T10_06105; geranylgeranyl diphosphate synthase, type II: E7T10_10675.
(3) trans,trans-Farnesyl diphosphate + Isopentenyl diphosphate <=> Geranylgeranyl diphosphate. trans,trans-Farnesyl diphosphate + Isopentenyl diphosphate <=> Diphosphate + Geranylgeranyl diphosphate (R02061, EC 2.5.1.29). Catalysed by geranylgeranyl diphosphate synthase, type II: E7T10_10675.

[Cysteine biosynthesis, serine => cysteine (module M00021, complete in this genome)]
(1) L-Serine <=> O-Acetyl-L-serine. L-Serine + Acetyl-CoA <=> O-Acetyl-L-serine + CoA (R00586, EC 2.3.1.30). Catalysed by serine O-acetyltransferase: cysE (E7T10_07800).
(2) O-Acetyl-L-serine + Hydrogen sulfide <=> L-Cysteine. O-Acetyl-L-serine + Hydrogen sulfide <=> L-Cysteine + Acetate (R00897, EC 2.5.1.47). Catalysed by cysteine synthase: cysK (E7T10_05515), E7T10_06140.

[Riboflavin biosynthesis, plants and bacteria, GTP => riboflavin/FMN/FAD (module M00125, partly present)]
(1) GTP <=> 2,5-Diamino-6-(5-phospho-D-ribosylamino)pyrimidin-4(3H)-one. GTP + 4 H2O <=> Formate + 2,5-Diamino-6-(5-phospho-D-ribosylamino)pyrimidin-4(3H)-one + 2 Orthophosphate (R00425, EC 3.5.4.25). Catalysed by 3,4-dihydroxy 2-butanone 4-phosphate synthase / GTP cyclohydrolase II: ribB (E7T10_09505).
(2) 2,5-Diamino-6-(5-phospho-D-ribosylamino)pyrimidin-4(3H)-one <=> 5-Amino-6-(5'-phosphoribosylamino)uracil. 2,5-Diamino-6-(5-phospho-D-ribosylamino)pyrimidin-4(3H)-one + H2O <=> 5-Amino-6-(5'-phosphoribosylamino)uracil + Ammonia (R03459, EC 3.5.4.26). Catalysed by diaminohydroxyphosphoribosylaminopyrimidine deaminase / 5-amino-6-(5-phosphoribosylamino)uracil reductase: E7T10_09495, E7T10_15615.
(3) 5-Amino-6-(5'-phosphoribosylamino)uracil <=> 5-Amino-6-(5'-phospho-D-ribitylamino)uracil. 5-Amino-6-(5'-phospho-D-ribitylamino)uracil + NADP+ <=> 5-Amino-6-(5'-phosphoribosylamino)uracil + NADPH + H+ (R03458, EC 1.1.1.193). Catalysed by diaminohydroxyphosphoribosylaminopyrimidine deaminase / 5-amino-6-(5-phosphoribosylamino)uracil reductase: E7T10_09495, E7T10_15615.
(4) 5-Amino-6-(5'-phospho-D-ribitylamino)uracil <=> 5-Amino-6-(1-D-ribitylamino)uracil. Reaction R07280. No gene is listed for this step.
(5) New starting compound: D-Ribulose 5-phosphate <=> L-3,4-Dihydroxybutan-2-one 4-phosphate. D-Ribulose 5-phosphate <=> L-3,4-Dihydroxybutan-2-one 4-phosphate + Formate (R07281, EC 4.1.99.12). Catalysed by 3,4-dihydroxy 2-butanone 4-phosphate synthase / GTP cyclohydrolase II: ribB.
(6) 5-Amino-6-(1-D-ribitylamino)uracil + L-3,4-Dihydroxybutan-2-one 4-phosphate <=> 6,7-Dimethyl-8-(D-ribityl)lumazine. 5-Amino-6-(1-D-ribitylamino)uracil + L-3,4-Dihydroxybutan-2-one 4-phosphate <=> 6,7-Dimethyl-8-(D-ribityl)lumazine + 2 H2O + Orthophosphate (R04457, EC 2.5.1.78). Catalysed by 6,7-dimethyl-8-ribityllumazine synthase: E7T10_09510.
(7) 6,7-Dimethyl-8-(D-ribityl)lumazine <=> Riboflavin. 2 6,7-Dimethyl-8-(D-ribityl)lumazine <=> Riboflavin + 5-Amino-6-(1-D-ribitylamino)uracil (R00066, EC 2.5.1.9). Catalysed by riboflavin synthase: E7T10_09500.
(8) Riboflavin <=> FMN. ATP + Riboflavin <=> ADP + FMN (R00549, EC 2.7.1.26). Catalysed by riboflavin kinase / FMN adenylyltransferase: E7T10_13180.
(9) FMN <=> FAD. ATP + FMN <=> Diphosphate + FAD (R00161, EC 2.7.7.2). Catalysed by riboflavin kinase / FMN adenylyltransferase: E7T10_13180.

[Heme biosynthesis, plants and bacteria, glutamate => heme (module M00121, partly present)]
(1) L-Glutamate <=> L-Glutamyl-tRNA(Glu). tRNA(Glu) + L-Glutamate + ATP <=> L-Glutamyl-tRNA(Glu) + Diphosphate + AMP (R05578, EC 6.1.1.17). Catalysed by glutamyl-tRNA synthetase: E7T10_07255, E7T10_09330.
(2) L-Glutamyl-tRNA(Glu) <=> (S)-4-Amino-5-oxopentanoate. Reaction R04109. No gene is listed for this step.
(3) (S)-4-Amino-5-oxopentanoate <=> 5-Aminolevulinate. Reaction R02272. No gene is listed for this step.
(4) 5-Aminolevulinate <=> Porphobilinogen. 2 5-Aminolevulinate <=> Porphobilinogen + 2 H2O (R00036, EC 4.2.1.24). Catalysed by porphobilinogen synthase: hemB (E7T10_09460).
(5) Porphobilinogen <=> Hydroxymethylbilane. 4 Porphobilinogen + H2O <=> Hydroxymethylbilane + 4 Ammonia (R00084, EC 2.5.1.61). Catalysed by hydroxymethylbilane synthase: hemC (E7T10_15565).
(6) Hydroxymethylbilane <=> Uroporphyrinogen III. Hydroxymethylbilane <=> Uroporphyrinogen III + H2O (R03165, EC 4.2.1.75). Catalysed by uroporphyrinogen-III synthase: E7T10_15570.
(7) Uroporphyrinogen III <=> Coproporphyrinogen III. Uroporphyrinogen III <=> Coproporphyrinogen III + 4 CO2 (R03197, EC 4.1.1.37). Catalysed by uroporphyrinogen decarboxylase: E7T10_01655.
(8) Coproporphyrinogen III <=> Protoporphyrinogen IX. Coproporphyrinogen III + Oxygen <=> Protoporphyrinogen IX + 2 CO2 + 2 H2O (R03220, EC 1.3.3.3). Catalysed by coproporphyrinogen III oxidase: hemF (E7T10_12725). Alternatively: Coproporphyrinogen III + 2 S-Adenosyl-L-methionine <=> Protoporphyrinogen IX + 2 CO2 + 2 L-Methionine + 2 5'-Deoxyadenosine (R06895, EC 1.3.98.3). Catalysed by oxygen-independent coproporphyrinogen III oxidase: hemN (E7T10_04490).
(9) Protoporphyrinogen IX => Protoporphyrin. Protoporphyrinogen IX + 3 Acceptor <=> Protoporphyrin + 3 Reduced acceptor (R12605, EC 1.3.99.-). Catalysed by protoporphyrinogen IX oxidase: E7T10_01645.
(10) Protoporphyrin <=> Heme. Protoporphyrin + Fe2+ <=> Heme + 2 H+ (R00310, EC 4.98.1.1). Catalysed by protoporphyrin/coproporphyrin ferrochelatase: hemH (E7T10_01650).

[Lysine biosynthesis, DAP aminotransferase pathway, aspartate => lysine (module M00527, partly present)]
(1) L-Aspartate <=> 4-Phospho-L-aspartate. Reaction R00480 (E7T10_00845), as in step 1 of module M00018.
(2) 4-Phospho-L-aspartate <=> L-Aspartate 4-semialdehyde. Reaction R02291 (E7T10_02630, E7T10_02955), as in step 2 of module M00018.
